Transport in an organism or community that the file does not name (part 67 of 111)
Subsystem of modelKMX_Inulinase (edkerk/pcSecYeastSpecies), a genome-scale metabolic model of an organism or community that the file does not name. It holds 21474 reactions and 269 genes.
The model file names no subsystems; reactions are grouped by the subsystem or pathway that their identifiers have in BiGG, VMH, KEGG or MetaCyc, so a group may be only a fragment of its pathway.

11482. r_1395_12_rvs_complex_formation
   KLMA_50363_folding [cell envelope] -> r 1395 12 rvs complex [cytoplasm]

11483. r_1398_19_fwd_complex_formation
   KLMA_50363_folding [cell envelope] -> r 1398 19 fwd complex [cytoplasm]

11484. r_1398_19_rvs_complex_formation
   KLMA_50363_folding [cell envelope] -> r 1398 19 rvs complex [cytoplasm]

11485. r_1426_12_fwd_complex_formation
   KLMA_50363_folding [cell envelope] -> r 1426 12 fwd complex [cytoplasm]

11486. r_1426_12_rvs_complex_formation
   KLMA_50363_folding [cell envelope] -> r 1426 12 rvs complex [cytoplasm]

11487. r_1434_12_fwd_complex_formation
   KLMA_50363_folding [cell envelope] -> r 1434 12 fwd complex [cytoplasm]

11488. r_1434_12_rvs_complex_formation
   KLMA_50363_folding [cell envelope] -> r 1434 12 rvs complex [cytoplasm]

11489. KLMA_50364_Post_translation_PSTA_sec_BIP_NEFS_complex
   14 ATP [cytoplasm] + 14 H2O [cytoplasm] + KLMA 50364 translocate 3 [cytoplasm] -> 14 H+ [cytoplasm] + 14 ADP [cytoplasm] + 14 phosphate [cytoplasm] + KLMA_50364 [endoplasmic reticulum]

11490. KLMA_50364_Survaliancecplx formation of misfoled protein_Yos9p_Hrd1p_Hrd3p (KLMA_50364_ERADL_sec_Sbh1p_Sss1p_Ssh1p_Cdc48p_Ubx2p_Ufd1p_Npl4p_complex)
   8 Ubiquitin for Transfer [cytoplasm] + KLMA_50364_misf_G5 [endoplasmic reticulum] -> 8 Ubiquitin [cytoplasm] + KLMA 50364 misf G6 [cytoplasm]

11491. KLMA 50364 mature LDSV Arf1p Sec3p Sec5p Sec6p Sec8p Sec10p Sec15p Exo70p Exo84p Sec4p Chc1p Clc1p (KLMA_50364_LDSV_sec_Arf1p_Sec3p_Sec5p_Sec6p_Sec8p_Sec10p_Sec15p_Exo70p_Exo84p_Sec4p_Chc1p_Clc1p_complex)
   H2O [cytoplasm] + GTP [cytoplasm] + KLMA 50364 mature[Golgi] [Golgi] -> H+ [cytoplasm] + phosphate [cytoplasm] + GDP [cytoplasm] + KLMA_50364_folding [cell envelope]

11492. r_1321_20_fwd_complex_formation
   KLMA_50364_folding [cell envelope] -> r 1321 20 fwd complex [cytoplasm]

11493. r_1321_20_rvs_complex_formation
   KLMA_50364_folding [cell envelope] -> r 1321 20 rvs complex [cytoplasm]

11494. r_1323_20_fwd_complex_formation
   KLMA_50364_folding [cell envelope] -> r 1323 20 fwd complex [cytoplasm]

11495. r_1323_20_rvs_complex_formation
   KLMA_50364_folding [cell envelope] -> r 1323 20 rvs complex [cytoplasm]

11496. r_1324_20_fwd_complex_formation
   KLMA_50364_folding [cell envelope] -> r 1324 20 fwd complex [cytoplasm]

11497. r_1324_20_rvs_complex_formation
   KLMA_50364_folding [cell envelope] -> r 1324 20 rvs complex [cytoplasm]

11498. r_1326_13_fwd_complex_formation
   KLMA_50364_folding [cell envelope] -> r 1326 13 fwd complex [cytoplasm]

11499. r_1326_13_rvs_complex_formation
   KLMA_50364_folding [cell envelope] -> r 1326 13 rvs complex [cytoplasm]

11500. r_1331_20_fwd_complex_formation
   KLMA_50364_folding [cell envelope] -> r 1331 20 fwd complex [cytoplasm]

11501. r_1331_20_rvs_complex_formation
   KLMA_50364_folding [cell envelope] -> r 1331 20 rvs complex [cytoplasm]

11502. r_1334_20_fwd_complex_formation
   KLMA_50364_folding [cell envelope] -> r 1334 20 fwd complex [cytoplasm]

11503. r_1334_20_rvs_complex_formation
   KLMA_50364_folding [cell envelope] -> r 1334 20 rvs complex [cytoplasm]

11504. r_1335_20_fwd_complex_formation
   KLMA_50364_folding [cell envelope] -> r 1335 20 fwd complex [cytoplasm]

11505. r_1335_20_rvs_complex_formation
   KLMA_50364_folding [cell envelope] -> r 1335 20 rvs complex [cytoplasm]

11506. r_1336_20_fwd_complex_formation
   KLMA_50364_folding [cell envelope] -> r 1336 20 fwd complex [cytoplasm]

11507. r_1336_20_rvs_complex_formation
   KLMA_50364_folding [cell envelope] -> r 1336 20 rvs complex [cytoplasm]

11508. r_1337_20_fwd_complex_formation
   KLMA_50364_folding [cell envelope] -> r 1337 20 fwd complex [cytoplasm]

11509. r_1337_20_rvs_complex_formation
   KLMA_50364_folding [cell envelope] -> r 1337 20 rvs complex [cytoplasm]

11510. r_1338_20_fwd_complex_formation
   KLMA_50364_folding [cell envelope] -> r 1338 20 fwd complex [cytoplasm]

11511. r_1338_20_rvs_complex_formation
   KLMA_50364_folding [cell envelope] -> r 1338 20 rvs complex [cytoplasm]

11512. r_1339_20_fwd_complex_formation
   KLMA_50364_folding [cell envelope] -> r 1339 20 fwd complex [cytoplasm]

11513. r_1339_20_rvs_complex_formation
   KLMA_50364_folding [cell envelope] -> r 1339 20 rvs complex [cytoplasm]

11514. r_1343_20_fwd_complex_formation
   KLMA_50364_folding [cell envelope] -> r 1343 20 fwd complex [cytoplasm]

11515. r_1343_20_rvs_complex_formation
   KLMA_50364_folding [cell envelope] -> r 1343 20 rvs complex [cytoplasm]

11516. r_1344_20_fwd_complex_formation
   KLMA_50364_folding [cell envelope] -> r 1344 20 fwd complex [cytoplasm]

11517. r_1344_20_rvs_complex_formation
   KLMA_50364_folding [cell envelope] -> r 1344 20 rvs complex [cytoplasm]

11518. r_1350_20_fwd_complex_formation
   KLMA_50364_folding [cell envelope] -> r 1350 20 fwd complex [cytoplasm]

11519. r_1350_20_rvs_complex_formation
   KLMA_50364_folding [cell envelope] -> r 1350 20 rvs complex [cytoplasm]

11520. r_1355_20_fwd_complex_formation
   KLMA_50364_folding [cell envelope] -> r 1355 20 fwd complex [cytoplasm]

11521. r_1355_20_rvs_complex_formation
   KLMA_50364_folding [cell envelope] -> r 1355 20 rvs complex [cytoplasm]

11522. r_1380_18_fwd_complex_formation
   KLMA_50364_folding [cell envelope] -> r 1380 18 fwd complex [cytoplasm]

11523. r_1380_18_rvs_complex_formation
   KLMA_50364_folding [cell envelope] -> r 1380 18 rvs complex [cytoplasm]

11524. r_1381_18_fwd_complex_formation
   KLMA_50364_folding [cell envelope] -> r 1381 18 fwd complex [cytoplasm]

11525. r_1381_18_rvs_complex_formation
   KLMA_50364_folding [cell envelope] -> r 1381 18 rvs complex [cytoplasm]

11526. r_1382_21_fwd_complex_formation
   KLMA_50364_folding [cell envelope] -> r 1382 21 fwd complex [cytoplasm]

11527. r_1382_21_rvs_complex_formation
   KLMA_50364_folding [cell envelope] -> r 1382 21 rvs complex [cytoplasm]

11528. r_1390_20_fwd_complex_formation
   KLMA_50364_folding [cell envelope] -> r 1390 20 fwd complex [cytoplasm]

11529. r_1390_20_rvs_complex_formation
   KLMA_50364_folding [cell envelope] -> r 1390 20 rvs complex [cytoplasm]

11530. r_1392_14_fwd_complex_formation
   KLMA_50364_folding [cell envelope] -> r 1392 14 fwd complex [cytoplasm]

11531. r_1392_14_rvs_complex_formation
   KLMA_50364_folding [cell envelope] -> r 1392 14 rvs complex [cytoplasm]

11532. r_1395_13_fwd_complex_formation
   KLMA_50364_folding [cell envelope] -> r 1395 13 fwd complex [cytoplasm]

11533. r_1395_13_rvs_complex_formation
   KLMA_50364_folding [cell envelope] -> r 1395 13 rvs complex [cytoplasm]

11534. r_1398_20_fwd_complex_formation
   KLMA_50364_folding [cell envelope] -> r 1398 20 fwd complex [cytoplasm]

11535. r_1398_20_rvs_complex_formation
   KLMA_50364_folding [cell envelope] -> r 1398 20 rvs complex [cytoplasm]

11536. r_1426_13_fwd_complex_formation
   KLMA_50364_folding [cell envelope] -> r 1426 13 fwd complex [cytoplasm]

11537. r_1426_13_rvs_complex_formation
   KLMA_50364_folding [cell envelope] -> r 1426 13 rvs complex [cytoplasm]

11538. r_1434_13_fwd_complex_formation
   KLMA_50364_folding [cell envelope] -> r 1434 13 fwd complex [cytoplasm]

11539. r_1434_13_rvs_complex_formation
   KLMA_50364_folding [cell envelope] -> r 1434 13 rvs complex [cytoplasm]

11540. r_1562_20_fwd_complex_formation
   KLMA_50364_folding [cell envelope] -> r 1562 20 fwd complex [cytoplasm]

11541. r_1562_20_rvs_complex_formation
   KLMA_50364_folding [cell envelope] -> r 1562 20 rvs complex [cytoplasm]

11542. KLMA_50368 Signal peptidase (KLMA_50368_co_translation_TC_sec_SPC_complex)
   H2O [cytoplasm] + KLMA 50368 translocate 3 [cytoplasm] -> KLMA_50368 [endoplasmic reticulum] + KLMA_50368_sp [endoplasmic reticulum]

11543. KLMA_50368_OG_EROG_Pmt2p_Pmt5p_Pmt1p_Pmt6p_Pmt4p_Pmt3p_complex ER O-glycosylation (KLMA_50368_OG_EROG_sec_Pmt2p_Pmt5p_Pmt1p_Pmt6p_Pmt4p_Pmt3p_complex)
   6 dolichyl D-mannosyl phosphate [endoplasmic reticulum] + KLMA_50368 [endoplasmic reticulum] -> 6 dolichyl phosphate[endoplasmic reticulum] + KLMA_50368_OG_M1 [endoplasmic reticulum]

11544. KLMA_50368_OG_M1_ERNG_NG_OSTC_complex ER N-glycosylation (KLMA_50368_ERNG_NG_sec_OSTC_complex)
   11 Glucose(3)Mannose(9)GlucoseNAc(2)-PP-dolichol [endoplasmic reticulum] + KLMA_50368_OG_M1 [endoplasmic reticulum] -> 11 dolichyl phosphate[endoplasmic reticulum] + KLMA_50368_OG_M1_G3M9 [endoplasmic reticulum]

11545. KLMA_50368_export sp to cytosol (KLMA_50368_export_sp_to_c)
   KLMA_50368_sp [endoplasmic reticulum] -> KLMA 50368 sp [cytoplasm]

11546. KLMA_50368_OG_M1_M9_Survaliancecplx formation of misfoled protein_Yos9p_Hrd1p_Hrd3p (KLMA_50368_ERADL_sec_Sbh1p_Sss1p_Ssh1p_Cdc48p_Ubx2p_Ufd1p_Npl4p_complex)
   8 Ubiquitin for Transfer [cytoplasm] + KLMA_50368_OG_M1_M9_misf_G5 [endoplasmic reticulum] -> 8 Ubiquitin [cytoplasm] + KLMA 50368 OG M1 M9 misf G6 [cytoplasm]

11547. KLMA 50368 OG M1 M9 ERAD sec Dsk2p Rad23p Png1p Uba1p complex (KLMA_50368_ERAD7A_sec_Dsk2p_Rad23p_Png1p_Uba1p_complex)
   KLMA 50368 OG M1 M9 misf G6 [cytoplasm] -> 22 N-acetyl-alpha-D-glucosamine 1-phosphate [cytoplasm] + 83 D-mannose [endoplasmic reticulum] + KLMA 50368 misfolding [cytoplasm]

11548. KLMA 50368 OG M1 M8 GNG G4 GOG G2 mature LDSV Arf1p Sec3p Sec5p Sec6p Sec8p Sec10p Sec15p Exo70p Exo84p Sec4p Chc1p Clc1p (KLMA_50368_LDSV_sec_Arf1p_Sec3p_Sec5p_Sec6p_Sec8p_Sec10p_Sec15p_Exo70p_Exo84p_Sec4p_Chc1p_Clc1p_complex)
   H2O [cytoplasm] + GTP [cytoplasm] + KLMA 50368 OG M1 M8 GNG G4 GOG G2 mature[Golgi] [Golgi] -> H+ [cytoplasm] + phosphate [cytoplasm] + GDP [cytoplasm] + KLMA_50368_folding [cell envelope]

11549. r_0900_3_fwd_complex_formation
   KLMA_50368_folding [cell envelope] -> r 0900 3 fwd complex [cytoplasm]

11550. r_0900_3_rvs_complex_formation
   KLMA_50368_folding [cell envelope] -> r 0900 3 rvs complex [cytoplasm]

11551. r_0901_3_fwd_complex_formation
   KLMA_50368_folding [cell envelope] -> r 0901 3 fwd complex [cytoplasm]

11552. r_0901_3_rvs_complex_formation
   KLMA_50368_folding [cell envelope] -> r 0901 3 rvs complex [cytoplasm]

11553. KLMA_50381 Signal peptidase (KLMA_50381_co_translation_TC_sec_SPC_complex)
   H2O [cytoplasm] + KLMA 50381 translocate 3 [cytoplasm] -> KLMA_50381 [endoplasmic reticulum] + KLMA_50381_sp [endoplasmic reticulum]

11554. KLMA_50381_ERNG_NG_OSTC_complex ER N-glycosylation (KLMA_50381_ERNG_NG_sec_OSTC_complex)
   3 Glucose(3)Mannose(9)GlucoseNAc(2)-PP-dolichol [endoplasmic reticulum] + KLMA_50381 [endoplasmic reticulum] -> 3 dolichyl phosphate[endoplasmic reticulum] + KLMA_50381_G3M9 [endoplasmic reticulum]

11555. KLMA_50381_export sp to cytosol (KLMA_50381_export_sp_to_c)
   KLMA_50381_sp [endoplasmic reticulum] -> KLMA 50381 sp [cytoplasm]

11556. KLMA_50381_M9_Survaliancecplx formation of misfoled protein_Yos9p_Hrd1p_Hrd3p (KLMA_50381_ERADL_sec_Sbh1p_Sss1p_Ssh1p_Cdc48p_Ubx2p_Ufd1p_Npl4p_complex)
   8 Ubiquitin for Transfer [cytoplasm] + KLMA_50381_M9_misf_G5 [endoplasmic reticulum] -> 8 Ubiquitin [cytoplasm] + KLMA 50381 M9 misf G6 [cytoplasm]

11557. KLMA 50381 M9 ERAD sec Dsk2p Rad23p Png1p Uba1p complex (KLMA_50381_ERAD7A_sec_Dsk2p_Rad23p_Png1p_Uba1p_complex)
   KLMA 50381 M9 misf G6 [cytoplasm] -> 6 N-acetyl-alpha-D-glucosamine 1-phosphate [cytoplasm] + 21 D-mannose [endoplasmic reticulum] + KLMA 50381 misfolding [cytoplasm]

11558. KLMA_50390 Signal peptidase (KLMA_50390_co_translation_TC_sec_SPC_complex)
   H2O [cytoplasm] + KLMA 50390 translocate 3 [cytoplasm] -> KLMA_50390 [endoplasmic reticulum] + KLMA_50390_sp [endoplasmic reticulum]

11559. KLMA_50390_OG_EROG_Pmt2p_Pmt5p_Pmt1p_Pmt6p_Pmt4p_Pmt3p_complex ER O-glycosylation (KLMA_50390_OG_EROG_sec_Pmt2p_Pmt5p_Pmt1p_Pmt6p_Pmt4p_Pmt3p_complex)
   dolichyl D-mannosyl phosphate [endoplasmic reticulum] + KLMA_50390 [endoplasmic reticulum] -> dolichyl phosphate[endoplasmic reticulum] + KLMA_50390_OG_M1 [endoplasmic reticulum]

11560. KLMA_50390_export sp to cytosol (KLMA_50390_export_sp_to_c)
   KLMA_50390_sp [endoplasmic reticulum] -> KLMA 50390 sp [cytoplasm]

11561. KLMA 50390 OG M1 ERADM sec Sbh1p Sss1p Ssh1p Cdc48p Ubx2p Ufd1p Npl4p complex (KLMA_50390_ERADM_sec_Sbh1p_Sss1p_Ssh1p_Cdc48p_Ubx2p_Ufd1p_Npl4p_complex)
   8 Ubiquitin for Transfer [cytoplasm] + KLMA_50390_OG_M1_misf_G5 [endoplasmic reticulum] -> 8 Ubiquitin [cytoplasm] + KLMA 50390 OG M1 misf G6 [cytoplasm]

11562. KLMA 50390 OG M1 ERAD sec Dsk2p Rad23p Png1p Uba1p complex (KLMA_50390_ERAD7B_sec_Dsk2p_Rad23p_Png1p_Uba1p_complex)
   KLMA 50390 OG M1 misf G6 [cytoplasm] -> D-mannose [endoplasmic reticulum] + KLMA 50390 misfolding [cytoplasm]

11563. KLMA 50390 OG M1 GOG G2 mature GLER COPI formation Arf1p Gea1p Gea2p Rer1p Erd2p Cop1p Sec26p Sec27p Sec21p Ret2p Sec28p Ret3p (KLMA_50390_GLER_COPI_formation_sec_Arf1p_Gea1p_Gea2p_Rer1p_Erd2p_Cop1p_Sec26p_Sec27p_Sec21p_Ret2p_Sec28p_Ret3p_complex)
   2 H2O [cytoplasm] + 2 GTP [cytoplasm] + KLMA 50390 OG M1 GOG G2 mature[Golgi] [Golgi] -> 2 H+ [cytoplasm] + 2 phosphate [cytoplasm] + 2 GDP [cytoplasm] + KLMA 50390 OG M1 GOG G2 mature COPI G1 [cytoplasm]

11564. KLMA 50390 OG M1 GOG G2 mature GLER COPI uncoating and fission Rer1p Ret2p Cop1p Sec27p Sec21p Bet1p (KLMA_50390_GLER_COPI_uncoating_and_fission_sec_Rer1p_Ret2p_Cop1p_Sec27p_Sec21p_Bet1p_complex)
   KLMA 50390 OG M1 GOG G2 mature COPI G1 [cytoplasm] -> KLMA_50390_mature [endoplasmic reticulum]

11565. KLMA_50390_OG_M1_GOG_G2_mature_GLER3_final demand (KLMA_50390_GLER3_Final_demand)
   KLMA_50390_mature [endoplasmic reticulum] -> KLMA_50390_folding [endoplasmic reticulum membrane]

11566. r_1173_7_fwd_complex_formation
   KLMA_50390_folding [endoplasmic reticulum membrane] -> r 1173 7 fwd complex [cytoplasm]

11567. r_1173_7_rvs_complex_formation
   KLMA_50390_folding [endoplasmic reticulum membrane] -> r 1173 7 rvs complex [cytoplasm]

11568. KLMA_50396_Post_translation_PSTA_sec_BIP_NEFS_complex
   9 ATP [cytoplasm] + 9 H2O [cytoplasm] + KLMA 50396 translocate 3 [cytoplasm] -> 9 H+ [cytoplasm] + 9 ADP [cytoplasm] + 9 phosphate [cytoplasm] + KLMA_50396 [endoplasmic reticulum]

11569. KLMA_50396_Survaliancecplx formation of misfoled protein_Yos9p_Hrd1p_Hrd3p (KLMA_50396_ERADL_sec_Sbh1p_Sss1p_Ssh1p_Cdc48p_Ubx2p_Ufd1p_Npl4p_complex)
   8 Ubiquitin for Transfer [cytoplasm] + KLMA_50396_misf_G5 [endoplasmic reticulum] -> 8 Ubiquitin [cytoplasm] + KLMA 50396 misf G6 [cytoplasm]

11570. KLMA 50396 mature LDSV Arf1p Sec3p Sec5p Sec6p Sec8p Sec10p Sec15p Exo70p Exo84p Sec4p Chc1p Clc1p (KLMA_50396_LDSV_sec_Arf1p_Sec3p_Sec5p_Sec6p_Sec8p_Sec10p_Sec15p_Exo70p_Exo84p_Sec4p_Chc1p_Clc1p_complex)
   H2O [cytoplasm] + GTP [cytoplasm] + KLMA 50396 mature[Golgi] [Golgi] -> H+ [cytoplasm] + phosphate [cytoplasm] + GDP [cytoplasm] + KLMA_50396_folding [cell envelope]

11571. r_1405_9_fwd_complex_formation
   KLMA_50396_folding [cell envelope] -> r 1405 9 fwd complex [cytoplasm]

11572. r_1405_9_rvs_complex_formation
   KLMA_50396_folding [cell envelope] -> r 1405 9 rvs complex [cytoplasm]

11573. r_1418_12_fwd_complex_formation
   KLMA_50396_folding [cell envelope] -> r 1418 12 fwd complex [cytoplasm]

11574. r_1418_12_rvs_complex_formation
   KLMA_50396_folding [cell envelope] -> r 1418 12 rvs complex [cytoplasm]

11575. r_1423_10_fwd_complex_formation
   KLMA_50396_folding [cell envelope] -> r 1423 10 fwd complex [cytoplasm]

11576. r_1423_10_rvs_complex_formation
   KLMA_50396_folding [cell envelope] -> r 1423 10 rvs complex [cytoplasm]

11577. r_1428_4_fwd_complex_formation
   KLMA_50396_folding [cell envelope] -> r 1428 4 fwd complex [cytoplasm]

11578. r_1428_4_rvs_complex_formation
   KLMA_50396_folding [cell envelope] -> r 1428 4 rvs complex [cytoplasm]

11579. r_1432_8_fwd_complex_formation
   KLMA_50396_folding [cell envelope] -> r 1432 8 fwd complex [cytoplasm]

11580. r_1432_8_rvs_complex_formation
   KLMA_50396_folding [cell envelope] -> r 1432 8 rvs complex [cytoplasm]

11581. r_1438_4_fwd_complex_formation
   KLMA_50396_folding [cell envelope] -> r 1438 4 fwd complex [cytoplasm]

11582. r_1438_4_rvs_complex_formation
   KLMA_50396_folding [cell envelope] -> r 1438 4 rvs complex [cytoplasm]

11583. r_1449_9_fwd_complex_formation
   KLMA_50396_folding [cell envelope] -> r 1449 9 fwd complex [cytoplasm]

11584. r_1449_9_rvs_complex_formation
   KLMA_50396_folding [cell envelope] -> r 1449 9 rvs complex [cytoplasm]

11585. r_1480_9_fwd_complex_formation
   KLMA_50396_folding [cell envelope] -> r 1480 9 fwd complex [cytoplasm]

11586. r_1480_9_rvs_complex_formation
   KLMA_50396_folding [cell envelope] -> r 1480 9 rvs complex [cytoplasm]

11587. r_1507_4_fwd_complex_formation
   KLMA_50396_folding [cell envelope] -> r 1507 4 fwd complex [cytoplasm]

11588. r_1507_4_rvs_complex_formation
   KLMA_50396_folding [cell envelope] -> r 1507 4 rvs complex [cytoplasm]

11589. r_1508_4_fwd_complex_formation
   KLMA_50396_folding [cell envelope] -> r 1508 4 fwd complex [cytoplasm]

11590. r_1508_4_rvs_complex_formation
   KLMA_50396_folding [cell envelope] -> r 1508 4 rvs complex [cytoplasm]

11591. KLMA_50412 Signal peptidase (KLMA_50412_co_translation_TC_sec_SPC_complex)
   H2O [cytoplasm] + KLMA 50412 translocate 3 [cytoplasm] -> KLMA_50412 [endoplasmic reticulum] + KLMA_50412_sp [endoplasmic reticulum]

11592. KLMA_50412_ERNG_NG_OSTC_complex ER N-glycosylation (KLMA_50412_ERNG_NG_sec_OSTC_complex)
   2 Glucose(3)Mannose(9)GlucoseNAc(2)-PP-dolichol [endoplasmic reticulum] + KLMA_50412 [endoplasmic reticulum] -> 2 dolichyl phosphate[endoplasmic reticulum] + KLMA_50412_G3M9 [endoplasmic reticulum]

11593. KLMA_50412_export sp to cytosol (KLMA_50412_export_sp_to_c)
   KLMA_50412_sp [endoplasmic reticulum] -> KLMA 50412 sp [cytoplasm]

11594. KLMA_50412_M9_Survaliancecplx formation of misfoled protein_Yos9p_Hrd1p_Hrd3p (KLMA_50412_ERADL_sec_Sbh1p_Sss1p_Ssh1p_Cdc48p_Ubx2p_Ufd1p_Npl4p_complex)
   8 Ubiquitin for Transfer [cytoplasm] + KLMA_50412_M9_misf_G5 [endoplasmic reticulum] -> 8 Ubiquitin [cytoplasm] + KLMA 50412 M9 misf G6 [cytoplasm]

11595. KLMA 50412 M9 ERAD sec Dsk2p Rad23p Png1p Uba1p complex (KLMA_50412_ERAD7A_sec_Dsk2p_Rad23p_Png1p_Uba1p_complex)
   KLMA 50412 M9 misf G6 [cytoplasm] -> 4 N-acetyl-alpha-D-glucosamine 1-phosphate [cytoplasm] + 14 D-mannose [endoplasmic reticulum] + KLMA 50412 misfolding [cytoplasm]

11596. KLMA 50412 M8 GNG G4 mature transportFromGolgiToOthercompartment (KLMA_50412_transportFromGolgiToOthercompartment)
   KLMA 50412 M8 GNG G4 mature[Golgi] [Golgi] -> KLMA 50412 folding [cytoplasm]

11597. KLMA_50433_Post_translation_PSTA_sec_BIP_NEFS_complex
   8 ATP [cytoplasm] + 8 H2O [cytoplasm] + KLMA 50433 translocate 3 [cytoplasm] -> 8 H+ [cytoplasm] + 8 ADP [cytoplasm] + 8 phosphate [cytoplasm] + KLMA_50433 [endoplasmic reticulum]

11598. KLMA_50433_Survaliancecplx formation of misfoled protein_Yos9p_Hrd1p_Hrd3p (KLMA_50433_ERADL_sec_Sbh1p_Sss1p_Ssh1p_Cdc48p_Ubx2p_Ufd1p_Npl4p_complex)
   8 Ubiquitin for Transfer [cytoplasm] + KLMA_50433_misf_G5 [endoplasmic reticulum] -> 8 Ubiquitin [cytoplasm] + KLMA 50433 misf G6 [cytoplasm]

11599. KLMA 50433 mature LDSV Arf1p Sec3p Sec5p Sec6p Sec8p Sec10p Sec15p Exo70p Exo84p Sec4p Chc1p Clc1p (KLMA_50433_LDSV_sec_Arf1p_Sec3p_Sec5p_Sec6p_Sec8p_Sec10p_Sec15p_Exo70p_Exo84p_Sec4p_Chc1p_Clc1p_complex)
   H2O [cytoplasm] + GTP [cytoplasm] + KLMA 50433 mature[Golgi] [Golgi] -> H+ [cytoplasm] + phosphate [cytoplasm] + GDP [cytoplasm] + KLMA_50433_folding [cell envelope]

11600. r_1405_8_fwd_complex_formation
   KLMA_50433_folding [cell envelope] -> r 1405 8 fwd complex [cytoplasm]

11601. r_1405_8_rvs_complex_formation
   KLMA_50433_folding [cell envelope] -> r 1405 8 rvs complex [cytoplasm]

11602. r_1407_9_fwd_complex_formation
   KLMA_50433_folding [cell envelope] -> r 1407 9 fwd complex [cytoplasm]

11603. r_1407_9_rvs_complex_formation
   KLMA_50433_folding [cell envelope] -> r 1407 9 rvs complex [cytoplasm]

11604. r_1408_7_fwd_complex_formation
   KLMA_50433_folding [cell envelope] -> r 1408 7 fwd complex [cytoplasm]

11605. r_1408_7_rvs_complex_formation
   KLMA_50433_folding [cell envelope] -> r 1408 7 rvs complex [cytoplasm]

11606. r_1409_9_fwd_complex_formation
   KLMA_50433_folding [cell envelope] -> r 1409 9 fwd complex [cytoplasm]

11607. r_1409_9_rvs_complex_formation
   KLMA_50433_folding [cell envelope] -> r 1409 9 rvs complex [cytoplasm]

11608. r_1410_5_fwd_complex_formation
   KLMA_50433_folding [cell envelope] -> r 1410 5 fwd complex [cytoplasm]

11609. r_1410_5_rvs_complex_formation
   KLMA_50433_folding [cell envelope] -> r 1410 5 rvs complex [cytoplasm]

11610. r_1411_5_fwd_complex_formation
   KLMA_50433_folding [cell envelope] -> r 1411 5 fwd complex [cytoplasm]

11611. r_1411_5_rvs_complex_formation
   KLMA_50433_folding [cell envelope] -> r 1411 5 rvs complex [cytoplasm]

11612. r_1412_7_fwd_complex_formation
   KLMA_50433_folding [cell envelope] -> r 1412 7 fwd complex [cytoplasm]

11613. r_1412_7_rvs_complex_formation
   KLMA_50433_folding [cell envelope] -> r 1412 7 rvs complex [cytoplasm]

11614. r_1413_7_fwd_complex_formation
   KLMA_50433_folding [cell envelope] -> r 1413 7 fwd complex [cytoplasm]

11615. r_1413_7_rvs_complex_formation
   KLMA_50433_folding [cell envelope] -> r 1413 7 rvs complex [cytoplasm]

11616. r_1416_7_fwd_complex_formation
   KLMA_50433_folding [cell envelope] -> r 1416 7 fwd complex [cytoplasm]

11617. r_1416_7_rvs_complex_formation
   KLMA_50433_folding [cell envelope] -> r 1416 7 rvs complex [cytoplasm]

11618. r_1417_4_fwd_complex_formation
   KLMA_50433_folding [cell envelope] -> r 1417 4 fwd complex [cytoplasm]

11619. r_1417_4_rvs_complex_formation
   KLMA_50433_folding [cell envelope] -> r 1417 4 rvs complex [cytoplasm]

11620. r_1418_11_fwd_complex_formation
   KLMA_50433_folding [cell envelope] -> r 1418 11 fwd complex [cytoplasm]

11621. r_1418_11_rvs_complex_formation
   KLMA_50433_folding [cell envelope] -> r 1418 11 rvs complex [cytoplasm]

11622. r_1419_9_fwd_complex_formation
   KLMA_50433_folding [cell envelope] -> r 1419 9 fwd complex [cytoplasm]

11623. r_1419_9_rvs_complex_formation
   KLMA_50433_folding [cell envelope] -> r 1419 9 rvs complex [cytoplasm]

11624. r_1423_9_fwd_complex_formation
   KLMA_50433_folding [cell envelope] -> r 1423 9 fwd complex [cytoplasm]

11625. r_1423_9_rvs_complex_formation
   KLMA_50433_folding [cell envelope] -> r 1423 9 rvs complex [cytoplasm]

11626. r_1424_11_fwd_complex_formation
   KLMA_50433_folding [cell envelope] -> r 1424 11 fwd complex [cytoplasm]

11627. r_1424_11_rvs_complex_formation
   KLMA_50433_folding [cell envelope] -> r 1424 11 rvs complex [cytoplasm]

11628. r_1425_18_fwd_complex_formation
   KLMA_50433_folding [cell envelope] -> r 1425 18 fwd complex [cytoplasm]

11629. r_1425_18_rvs_complex_formation
   KLMA_50433_folding [cell envelope] -> r 1425 18 rvs complex [cytoplasm]

11630. r_1429_7_fwd_complex_formation
   KLMA_50433_folding [cell envelope] -> r 1429 7 fwd complex [cytoplasm]

11631. r_1429_7_rvs_complex_formation
   KLMA_50433_folding [cell envelope] -> r 1429 7 rvs complex [cytoplasm]

11632. r_1430_9_fwd_complex_formation
   KLMA_50433_folding [cell envelope] -> r 1430 9 fwd complex [cytoplasm]

11633. r_1430_9_rvs_complex_formation
   KLMA_50433_folding [cell envelope] -> r 1430 9 rvs complex [cytoplasm]

11634. r_1431_9_fwd_complex_formation
   KLMA_50433_folding [cell envelope] -> r 1431 9 fwd complex [cytoplasm]

11635. r_1431_9_rvs_complex_formation
   KLMA_50433_folding [cell envelope] -> r 1431 9 rvs complex [cytoplasm]

11636. r_1432_7_fwd_complex_formation
   KLMA_50433_folding [cell envelope] -> r 1432 7 fwd complex [cytoplasm]

11637. r_1432_7_rvs_complex_formation
   KLMA_50433_folding [cell envelope] -> r 1432 7 rvs complex [cytoplasm]

11638. r_1433_8_fwd_complex_formation
   KLMA_50433_folding [cell envelope] -> r 1433 8 fwd complex [cytoplasm]

11639. r_1433_8_rvs_complex_formation
   KLMA_50433_folding [cell envelope] -> r 1433 8 rvs complex [cytoplasm]

11640. r_1437_8_fwd_complex_formation
   KLMA_50433_folding [cell envelope] -> r 1437 8 fwd complex [cytoplasm]

11641. r_1437_8_rvs_complex_formation
   KLMA_50433_folding [cell envelope] -> r 1437 8 rvs complex [cytoplasm]

11642. r_1442_9_fwd_complex_formation
   KLMA_50433_folding [cell envelope] -> r 1442 9 fwd complex [cytoplasm]

11643. r_1442_9_rvs_complex_formation
   KLMA_50433_folding [cell envelope] -> r 1442 9 rvs complex [cytoplasm]

11644. r_1444_7_fwd_complex_formation
   KLMA_50433_folding [cell envelope] -> r 1444 7 fwd complex [cytoplasm]

11645. r_1444_7_rvs_complex_formation
   KLMA_50433_folding [cell envelope] -> r 1444 7 rvs complex [cytoplasm]

11646. r_1445_7_fwd_complex_formation
   KLMA_50433_folding [cell envelope] -> r 1445 7 fwd complex [cytoplasm]

11647. r_1445_7_rvs_complex_formation
   KLMA_50433_folding [cell envelope] -> r 1445 7 rvs complex [cytoplasm]

11648. r_1448_7_fwd_complex_formation
   KLMA_50433_folding [cell envelope] -> r 1448 7 fwd complex [cytoplasm]

11649. r_1448_7_rvs_complex_formation
   KLMA_50433_folding [cell envelope] -> r 1448 7 rvs complex [cytoplasm]

11650. KLMA_50434 Signal peptidase (KLMA_50434_co_translation_TC_sec_SPC_complex)
   H2O [cytoplasm] + KLMA 50434 translocate 3 [cytoplasm] -> KLMA_50434 [endoplasmic reticulum] + KLMA_50434_sp [endoplasmic reticulum]

11651. KLMA_50434_export sp to cytosol (KLMA_50434_export_sp_to_c)
   KLMA_50434_sp [endoplasmic reticulum] -> KLMA 50434 sp [cytoplasm]

11652. KLMA_50434_Survaliancecplx formation of misfoled protein_Yos9p_Hrd1p_Hrd3p (KLMA_50434_ERADL_sec_Sbh1p_Sss1p_Ssh1p_Cdc48p_Ubx2p_Ufd1p_Npl4p_complex)
   8 Ubiquitin for Transfer [cytoplasm] + KLMA_50434_misf_G5 [endoplasmic reticulum] -> 8 Ubiquitin [cytoplasm] + KLMA 50434 misf G6 [cytoplasm]

11653. KLMA 50434 mature LDSV Arf1p Sec3p Sec5p Sec6p Sec8p Sec10p Sec15p Exo70p Exo84p Sec4p Chc1p Clc1p (KLMA_50434_LDSV_sec_Arf1p_Sec3p_Sec5p_Sec6p_Sec8p_Sec10p_Sec15p_Exo70p_Exo84p_Sec4p_Chc1p_Clc1p_complex)
   H2O [cytoplasm] + GTP [cytoplasm] + KLMA 50434 mature[Golgi] [Golgi] -> H+ [cytoplasm] + phosphate [cytoplasm] + GDP [cytoplasm] + KLMA_50434_folding [cell envelope]

11654. r_0146_complex_formation
   KLMA_50434_folding [cell envelope] -> r 0146 complex [cytoplasm]

11655. KLMA_50447 Signal peptidase (KLMA_50447_co_translation_TC_sec_SPC_complex)
   H2O [cytoplasm] + KLMA 50447 translocate 3 [cytoplasm] -> KLMA_50447 [endoplasmic reticulum] + KLMA_50447_sp [endoplasmic reticulum]

11656. KLMA_50447_export sp to cytosol (KLMA_50447_export_sp_to_c)
   KLMA_50447_sp [endoplasmic reticulum] -> KLMA 50447 sp [cytoplasm]

11657. KLMA_50447_ERADM_sec_Sbh1p_Sss1p_Ssh1p_Cdc48p_Ubx2p_Ufd1p_Npl4p_complex
   8 Ubiquitin for Transfer [cytoplasm] + KLMA_50447_misf_G5 [endoplasmic reticulum] -> 8 Ubiquitin [cytoplasm] + KLMA 50447 misf G6 [cytoplasm]

11658. KLMA 50447 mature GLER COPI formation Arf1p Gea1p Gea2p Rer1p Erd2p Cop1p Sec26p Sec27p Sec21p Ret2p Sec28p Ret3p (KLMA_50447_GLER_COPI_formation_sec_Arf1p_Gea1p_Gea2p_Rer1p_Erd2p_Cop1p_Sec26p_Sec27p_Sec21p_Ret2p_Sec28p_Ret3p_complex)
   2 H2O [cytoplasm] + 2 GTP [cytoplasm] + KLMA 50447 mature[Golgi] [Golgi] -> 2 H+ [cytoplasm] + 2 phosphate [cytoplasm] + 2 GDP [cytoplasm] + KLMA 50447 mature COPI G1 [cytoplasm]

11659. KLMA 50447 mature GLER COPI uncoating and fission Rer1p Ret2p Cop1p Sec27p Sec21p Bet1p (KLMA_50447_GLER_COPI_uncoating_and_fission_sec_Rer1p_Ret2p_Cop1p_Sec27p_Sec21p_Bet1p_complex)
   KLMA 50447 mature COPI G1 [cytoplasm] -> KLMA_50447_mature [endoplasmic reticulum]

11660. KLMA_50447_mature_GLER3_final demand (KLMA_50447_GLER3_Final_demand)
   KLMA_50447_mature [endoplasmic reticulum] -> KLMA_50447_folding [endoplasmic reticulum membrane]

11661. r_1625_2_fwd_complex_formation
   KLMA_50447_folding [endoplasmic reticulum membrane] -> r 1625 2 fwd complex [cytoplasm]

11662. r_1625_2_rvs_complex_formation
   KLMA_50447_folding [endoplasmic reticulum membrane] -> r 1625 2 rvs complex [cytoplasm]

11663. Importing KLMA_50469 into m (KLMA_50469_importing_m)
   KLMA 50469 peptide [cytoplasm] -> KLMA 50469 peptide [mitochondrion]

11664. export KLMA_50469 subunit from m (KLMA_50469_subunit_export_m)
   KLMA 50469 subunit [mitochondrion] -> KLMA 50469 subunit [cytoplasm]

11665. KLMA_50482 Signal peptidase (KLMA_50482_co_translation_TC_sec_SPC_complex)
   H2O [cytoplasm] + KLMA 50482 translocate 3 [cytoplasm] -> KLMA_50482 [endoplasmic reticulum] + KLMA_50482_sp [endoplasmic reticulum]

11666. KLMA_50482_export sp to cytosol (KLMA_50482_export_sp_to_c)
   KLMA_50482_sp [endoplasmic reticulum] -> KLMA 50482 sp [cytoplasm]

11667. KLMA_50482_Survaliancecplx formation of misfoled protein_Yos9p_Hrd1p_Hrd3p (KLMA_50482_ERADL_sec_Sbh1p_Sss1p_Ssh1p_Cdc48p_Ubx2p_Ufd1p_Npl4p_complex)
   8 Ubiquitin for Transfer [cytoplasm] + KLMA_50482_misf_G5 [endoplasmic reticulum] -> 8 Ubiquitin [cytoplasm] + KLMA 50482 misf G6 [cytoplasm]

11668. KLMA 50482 mature LDSV Arf1p Sec3p Sec5p Sec6p Sec8p Sec10p Sec15p Exo70p Exo84p Sec4p Chc1p Clc1p (KLMA_50482_LDSV_sec_Arf1p_Sec3p_Sec5p_Sec6p_Sec8p_Sec10p_Sec15p_Exo70p_Exo84p_Sec4p_Chc1p_Clc1p_complex)
   H2O [cytoplasm] + GTP [cytoplasm] + KLMA 50482 mature[Golgi] [Golgi] -> H+ [cytoplasm] + phosphate [cytoplasm] + GDP [cytoplasm] + KLMA_50482_folding [cell envelope]

11669. r_1591_1_fwd_complex_formation
   KLMA_50482_folding [cell envelope] -> r 1591 1 fwd complex [cytoplasm]

11670. r_1591_1_rvs_complex_formation
   KLMA_50482_folding [cell envelope] -> r 1591 1 rvs complex [cytoplasm]

11671. r_1594_fwd_complex_formation
   KLMA_50482_folding [cell envelope] -> r 1594 fwd complex [cytoplasm]

11672. r_1594_rvs_complex_formation
   KLMA_50482_folding [cell envelope] -> r 1594 rvs complex [cytoplasm]

11673. r_1674_fwd_complex_formation
   KLMA_50482_folding [cell envelope] -> r 1674 fwd complex [cytoplasm]

11674. r_1674_rvs_complex_formation
   KLMA_50482_folding [cell envelope] -> r 1674 rvs complex [cytoplasm]

11675. r_1683_fwd_complex_formation
   KLMA_50482_folding [cell envelope] -> r 1683 fwd complex [cytoplasm]

11676. r_1683_rvs_complex_formation
   KLMA_50482_folding [cell envelope] -> r 1683 rvs complex [cytoplasm]

11677. r_1686_fwd_complex_formation
   KLMA_50482_folding [cell envelope] -> r 1686 fwd complex [cytoplasm]

11678. r_1686_rvs_complex_formation
   KLMA_50482_folding [cell envelope] -> r 1686 rvs complex [cytoplasm]

11679. r_1691_fwd_complex_formation
   KLMA_50482_folding [cell envelope] -> r 1691 fwd complex [cytoplasm]

11680. r_1691_rvs_complex_formation
   KLMA_50482_folding [cell envelope] -> r 1691 rvs complex [cytoplasm]

11681. r_1693_fwd_complex_formation
   KLMA_50482_folding [cell envelope] -> r 1693 fwd complex [cytoplasm]

11682. r_1693_rvs_complex_formation
   KLMA_50482_folding [cell envelope] -> r 1693 rvs complex [cytoplasm]

11683. r_1707_fwd_complex_formation
   KLMA_50482_folding [cell envelope] -> r 1707 fwd complex [cytoplasm]

11684. r_1707_rvs_complex_formation
   KLMA_50482_folding [cell envelope] -> r 1707 rvs complex [cytoplasm]

11685. r_1714_fwd_complex_formation
   KLMA_50482_folding [cell envelope] -> r 1714 fwd complex [cytoplasm]

11686. r_1714_rvs_complex_formation
   KLMA_50482_folding [cell envelope] -> r 1714 rvs complex [cytoplasm]

11687. r_1717_fwd_complex_formation
   KLMA_50482_folding [cell envelope] -> r 1717 fwd complex [cytoplasm]

11688. r_1717_rvs_complex_formation
   KLMA_50482_folding [cell envelope] -> r 1717 rvs complex [cytoplasm]

11689. Importing KLMA_50493 into m (KLMA_50493_importing_m)
   KLMA 50493 peptide [cytoplasm] -> KLMA 50493 peptide [mitochondrion]

11690. export KLMA_50493 subunit from m (KLMA_50493_subunit_export_m)
   KLMA 50493 subunit [mitochondrion] -> KLMA 50493 subunit [cytoplasm]

11691. KLMA_50506 Signal peptidase (KLMA_50506_co_translation_TC_sec_SPC_complex)
   H2O [cytoplasm] + KLMA 50506 translocate 3 [cytoplasm] -> KLMA_50506 [endoplasmic reticulum] + KLMA_50506_sp [endoplasmic reticulum]

11692. KLMA_50506_OG_EROG_Pmt2p_Pmt5p_Pmt1p_Pmt6p_Pmt4p_Pmt3p_complex ER O-glycosylation (KLMA_50506_OG_EROG_sec_Pmt2p_Pmt5p_Pmt1p_Pmt6p_Pmt4p_Pmt3p_complex)
   dolichyl D-mannosyl phosphate [endoplasmic reticulum] + KLMA_50506 [endoplasmic reticulum] -> dolichyl phosphate[endoplasmic reticulum] + KLMA_50506_OG_M1 [endoplasmic reticulum]

11693. KLMA_50506_OG_M1_ERNG_NG_OSTC_complex ER N-glycosylation (KLMA_50506_ERNG_NG_sec_OSTC_complex)
   5 Glucose(3)Mannose(9)GlucoseNAc(2)-PP-dolichol [endoplasmic reticulum] + KLMA_50506_OG_M1 [endoplasmic reticulum] -> 5 dolichyl phosphate[endoplasmic reticulum] + KLMA_50506_OG_M1_G3M9 [endoplasmic reticulum]

11694. KLMA_50506_export sp to cytosol (KLMA_50506_export_sp_to_c)
   KLMA_50506_sp [endoplasmic reticulum] -> KLMA 50506 sp [cytoplasm]

11695. KLMA_50506_OG_M1_M9_Survaliancecplx formation of misfoled protein_Yos9p_Hrd1p_Hrd3p (KLMA_50506_ERADL_sec_Sbh1p_Sss1p_Ssh1p_Cdc48p_Ubx2p_Ufd1p_Npl4p_complex)
   8 Ubiquitin for Transfer [cytoplasm] + KLMA_50506_OG_M1_M9_misf_G5 [endoplasmic reticulum] -> 8 Ubiquitin [cytoplasm] + KLMA 50506 OG M1 M9 misf G6 [cytoplasm]

11696. KLMA 50506 OG M1 M9 ERAD sec Dsk2p Rad23p Png1p Uba1p complex (KLMA_50506_ERAD7A_sec_Dsk2p_Rad23p_Png1p_Uba1p_complex)
   KLMA 50506 OG M1 M9 misf G6 [cytoplasm] -> 10 N-acetyl-alpha-D-glucosamine 1-phosphate [cytoplasm] + 36 D-mannose [endoplasmic reticulum] + KLMA 50506 misfolding [cytoplasm]

11697. KLMA 50506 OG M1 M8 GNG G4 GOG G2 mature LDSV Arf1p Sec3p Sec5p Sec6p Sec8p Sec10p Sec15p Exo70p Exo84p Sec4p Chc1p Clc1p (KLMA_50506_LDSV_sec_Arf1p_Sec3p_Sec5p_Sec6p_Sec8p_Sec10p_Sec15p_Exo70p_Exo84p_Sec4p_Chc1p_Clc1p_complex)
   H2O [cytoplasm] + GTP [cytoplasm] + KLMA 50506 OG M1 M8 GNG G4 GOG G2 mature[Golgi] [Golgi] -> H+ [cytoplasm] + phosphate [cytoplasm] + GDP [cytoplasm] + KLMA_50506_folding [cell envelope]

11698. r_1498_fwd_complex_formation
   KLMA_50506_folding [cell envelope] -> r 1498 fwd complex [cytoplasm]

11699. r_1498_rvs_complex_formation
   KLMA_50506_folding [cell envelope] -> r 1498 rvs complex [cytoplasm]

11700. KLMA_50507_Post_translation_PSTA_sec_BIP_NEFS_complex
   21 ATP [cytoplasm] + 21 H2O [cytoplasm] + KLMA 50507 translocate 3 [cytoplasm] -> 21 H+ [cytoplasm] + 21 ADP [cytoplasm] + 21 phosphate [cytoplasm] + KLMA_50507 [endoplasmic reticulum]

11701. KLMA_50507_Survaliancecplx formation of misfoled protein_Yos9p_Hrd1p_Hrd3p (KLMA_50507_ERADL_sec_Sbh1p_Sss1p_Ssh1p_Cdc48p_Ubx2p_Ufd1p_Npl4p_complex)
   8 Ubiquitin for Transfer [cytoplasm] + KLMA_50507_misf_G5 [endoplasmic reticulum] -> 8 Ubiquitin [cytoplasm] + KLMA 50507 misf G6 [cytoplasm]

11702. KLMA 50507 mature LDSV Arf1p Sec3p Sec5p Sec6p Sec8p Sec10p Sec15p Exo70p Exo84p Sec4p Chc1p Clc1p (KLMA_50507_LDSV_sec_Arf1p_Sec3p_Sec5p_Sec6p_Sec8p_Sec10p_Sec15p_Exo70p_Exo84p_Sec4p_Chc1p_Clc1p_complex)
   H2O [cytoplasm] + GTP [cytoplasm] + KLMA 50507 mature[Golgi] [Golgi] -> H+ [cytoplasm] + phosphate [cytoplasm] + GDP [cytoplasm] + KLMA_50507_folding [cell envelope]

11703. r_1318_24_complex_formation
   KLMA_50507_folding [cell envelope] -> r 1318 24 complex [cytoplasm]

11704. r_1319_24_fwd_complex_formation
   KLMA_50507_folding [cell envelope] -> r 1319 24 fwd complex [cytoplasm]

11705. r_1319_24_rvs_complex_formation
   KLMA_50507_folding [cell envelope] -> r 1319 24 rvs complex [cytoplasm]

11706. r_1322_14_complex_formation
   KLMA_50507_folding [cell envelope] -> r 1322 14 complex [cytoplasm]

11707. r_1327_24_complex_formation
   KLMA_50507_folding [cell envelope] -> r 1327 24 complex [cytoplasm]

11708. r_1330_24_complex_formation
   KLMA_50507_folding [cell envelope] -> r 1330 24 complex [cytoplasm]

11709. r_1332_19_complex_formation
   KLMA_50507_folding [cell envelope] -> r 1332 19 complex [cytoplasm]

11710. r_1340_15_complex_formation
   KLMA_50507_folding [cell envelope] -> r 1340 15 complex [cytoplasm]

11711. r_1342_24_complex_formation
   KLMA_50507_folding [cell envelope] -> r 1342 24 complex [cytoplasm]

11712. r_1345_18_complex_formation
   KLMA_50507_folding [cell envelope] -> r 1345 18 complex [cytoplasm]

11713. r_1354_25_complex_formation
   KLMA_50507_folding [cell envelope] -> r 1354 25 complex [cytoplasm]

11714. r_1356_23_complex_formation
   KLMA_50507_folding [cell envelope] -> r 1356 23 complex [cytoplasm]

11715. r_1357_26_complex_formation
   KLMA_50507_folding [cell envelope] -> r 1357 26 complex [cytoplasm]

11716. r_1359_14_complex_formation
   KLMA_50507_folding [cell envelope] -> r 1359 14 complex [cytoplasm]

11717. r_1361_25_complex_formation
   KLMA_50507_folding [cell envelope] -> r 1361 25 complex [cytoplasm]

11718. r_1362_17_complex_formation
   KLMA_50507_folding [cell envelope] -> r 1362 17 complex [cytoplasm]

11719. r_1363_26_complex_formation
   KLMA_50507_folding [cell envelope] -> r 1363 26 complex [cytoplasm]

11720. r_1364_24_complex_formation
   KLMA_50507_folding [cell envelope] -> r 1364 24 complex [cytoplasm]

11721. r_1365_28_complex_formation
   KLMA_50507_folding [cell envelope] -> r 1365 28 complex [cytoplasm]

11722. r_1367_26_complex_formation
   KLMA_50507_folding [cell envelope] -> r 1367 26 complex [cytoplasm]

11723. r_1368_24_complex_formation
   KLMA_50507_folding [cell envelope] -> r 1368 24 complex [cytoplasm]

11724. r_1369_25_complex_formation
   KLMA_50507_folding [cell envelope] -> r 1369 25 complex [cytoplasm]

11725. r_1370_15_complex_formation
   KLMA_50507_folding [cell envelope] -> r 1370 15 complex [cytoplasm]

11726. r_1371_25_complex_formation
   KLMA_50507_folding [cell envelope] -> r 1371 25 complex [cytoplasm]

11727. r_1373_25_complex_formation
   KLMA_50507_folding [cell envelope] -> r 1373 25 complex [cytoplasm]

11728. r_1374_24_complex_formation
   KLMA_50507_folding [cell envelope] -> r 1374 24 complex [cytoplasm]

11729. r_1375_25_complex_formation
   KLMA_50507_folding [cell envelope] -> r 1375 25 complex [cytoplasm]

11730. r_1376_24_complex_formation
   KLMA_50507_folding [cell envelope] -> r 1376 24 complex [cytoplasm]

11731. r_1377_26_complex_formation
   KLMA_50507_folding [cell envelope] -> r 1377 26 complex [cytoplasm]

11732. r_1378_26_complex_formation
   KLMA_50507_folding [cell envelope] -> r 1378 26 complex [cytoplasm]

11733. r_1379_25_complex_formation
   KLMA_50507_folding [cell envelope] -> r 1379 25 complex [cytoplasm]